EMBL GEMs Rhodovulum sulfidophilum AB26: Membrane bioenergetics
Organism: Rhodovulum sulfidophilum AB26
3 reactions and 1 gene.
The model file names no subsystems; reactions are grouped by the subsystem or pathway that their identifiers have in BiGG, VMH, KEGG or MetaCyc, so a group may be only a fragment of its pathway.

1. FMN reductase  NADPH dependent
   FMN + H+ + NADPH -> NADP+ + Flavin mononucleotide reduced  (cytosol)

2. NADH dehydrogenase  Menaquinone 7  no proton
   H+ + NADH + Menaquinone 7 -> NAD+ + Menaquinol 7  (cytosol)
   Genes: WP_075787120.1

3. Nitrate reductase
   2 H+ [cytosol] + Nitrate [cytosol] + Menaquinol 7 [cytosol] -> H2O [cytosol] + Nitrite [cytosol] + 2 H+ [extracellular space] + Menaquinone 7 [cytosol]